AGORA2 Clostridium innocuum 2959: Thiamine metabolism
Organism: Clostridium innocuum 2959
12 reactions and 17 genes.

- 5-amino-1-(5-phospho-D-ribosyl)imidazole + H2O → 4-Amino-5-hydroxymethyl-2-methylpyrimidine + glycolaldehyde + 0.5 O2 + phosphate in the cytosol. 4-amino-5-hydroxymethyl-2-methylpyrimidine synthetase, encoded by g.32468.CDS.1291.
- 4-Amino-5-hydroxymethyl-2-methylpyrimidine + ATP → 4-Amino-2-methyl-5-phosphomethylpyrimidine + ADP + H+ in the cytosol. hydroxymethylpyrimidine kinase (ATP) (EC 2.7.1.49), encoded by 999413.4.peg.2262.
- 4-Amino-2-methyl-5-phosphomethylpyrimidine + ATP → 2-Methyl-4-amino-5-hydroxymethylpyrimidine diphosphate + ADP in the cytosol. phosphomethylpyrimidine kinase (EC 2.7.4.7), encoded by 999413.4.2262_18.peg.
- 2-Methyl-4-amino-5-hydroxymethylpyrimidine diphosphate + 4-Methyl-5-(2-phosphoethyl)-thiazole + H+ → Diphosphate + Thiamin monophosphate in the cytosol. thiamine-phosphate diphosphorylase (EC 2.5.1.3), encoded by 999413.4.peg.1114.
- 2-Methyl-4-amino-5-hydroxymethylpyrimidine diphosphate + 4-Methyl-5-[2-(phosphonooxy)ethyl]-1,3-thiazole-2-carboxylate + 2 H+ ⇌ CO2 + Diphosphate + Thiamin monophosphate in the cytosol. Thiamine-phosphate diphosphorylase, encoded by 999413.4.1114_5.peg.
- 5-amino-1-(5-phospho-D-ribosyl)imidazole + H2O + NAD+ → 4-Amino-2-methyl-5-phosphomethylpyrimidine + 2 Formate + 3 H+ + NADH in the cytosol. 4-amino-2-methyl-5-phosphomethylpyrimidine synthetase, encoded by 999413.4.peg.1961.
- 5-amino-1-(5-phospho-D-ribosyl)imidazole + S-Adenosyl-L-methionine → 4-Amino-2-methyl-5-phosphomethylpyrimidine + carbon monoxide + 5-Deoxyadenosine + Formate + 2 H+ + L-methionine in the cytosol. 4-amino-2-methyl-5-phosphomethylpyrimidine synthetase, encoded by 999413.4.1961_16.peg.
- Adenylyl-[ThiS protein] + S-sulfanylcysteine-[IscS protein] + NADPH ⇌ AMP + HS-[IscS protein] + NADP+ + Thiocarboxy-[ThiS protein] in the cytosol. tRNA uracil 4-sulfurtransferase, encoded by 999413.4.3480_20.peg.
- ATP + L-cysteine + 1-deoxy-D-xylulose 5-phosphate + L-tyrosine → 4-Hydroxy-benzyl alcohol + 4-Methyl-5-(2-phosphoethyl)-thiazole + L-alanine + AMP + CO2 + H2O + H+ + Diphosphate in the cytosol. thiazole phosphate synthesis, encoded by unknown genes and g.32468.CDS.3479 and g.32468.CDS.3861.
- ATP + Thiamin → AMP + H+ + Thiamine diphosphate in the cytosol. Thiamin Pyrophosphokinase (Ec 2.7.6.2), encoded by g.32468.CDS.2813.
- H2O + Thiamin → 4-Amino-5-hydroxymethyl-2-methylpyrimidine + 4-Methyl-5-(2-hydroxyethyl)-thiazole + H+ in the cytosol. thiaminase (EC 3.5.99.2), encoded by g.32468.CDS.735 or g.32468.CDS.2560 or g.32468.CDS.755 or g.32468.CDS.1236 or g.32468.CDS.752.
- 4-Methyl-5-(2-hydroxyethyl)-thiazole + ATP → 4-Methyl-5-(2-phosphoethyl)-thiazole + ADP + H+ in the cytosol. hydroxyethylthiazole kinase (EC 2.7.1.50), encoded by g.32468.CDS.1822.